Arginine biosynthesis in Saccharomyces cerevisiae S288C
Subsystem of model_3HP (SysBioChalmers/workshops), a genome-scale metabolic model of Saccharomyces cerevisiae S288C. It holds 22 reactions and 16 genes.

1. acetylglutamate kinase (r_0115), EC 1.2.1.38, 2.7.2.8
   ATP + N-acetyl-L-glutamate → ADP + N-acetyl-L-gamma-glutamyl phosphate  (mitochondrion)
   Genes: ARG56

2. N-acetyl-g-glutamyl-phosphate reductase (r_0759), EC 1.2.1.38, 2.7.2.8
   H+ + N-acetyl-L-gamma-glutamyl phosphate + NADPH → 2-acetamido-5-oxopentanoate + NADP(+) + phosphate  (mitochondrion)
   Genes: ARG56

3. acteylornithine transaminase (r_0118), EC 2.6.1.11
   2-acetamido-5-oxopentanoate + L-glutamate → 2-oxoglutarate + N(2)-acetyl-L-ornithine  (mitochondrion)
   Genes: ARG8

4. L-alanine transaminase (r_0674), EC 2.6.1.2
   2-oxoglutarate + L-alanine ⇌ L-glutamate + pyruvate  (mitochondrion)
   Genes: ALT1

5. aspartate transaminase (r_0217), EC 2.6.1.1
   L-glutamate + oxaloacetate → 2-oxoglutarate + L-aspartate  (mitochondrion)
   Genes: AAT1

6. L-erythro-4-hydroxyglutamate:2-oxoglutarate aminotransferase (r_0682), EC 2.6.1.1
   2-oxoglutarate + erythro-4-hydroxy-L-glutamic acid → 4-hydroxy-2-oxoglutarate + L-glutamate  (mitochondrion)
   Genes: AAT1

7. N-acteylglutamate synthase (r_0761), EC 2.3.1.1, 2.3.1.35
   acetyl-CoA + L-glutamate ⇌ CoA + H+ + N-acetyl-L-glutamate  (mitochondrion)
   Genes: ARG2 or ARG7

8. ornithine transacetylase (r_0818), EC 2.3.1.1, 2.3.1.35
   L-glutamate + N(2)-acetyl-L-ornithine → N-acetyl-L-glutamate + ornithine  (mitochondrion)
   Genes: ARG7

9. allophanate hydrolase (r_0191), EC 3.5.1.54, 6.3.4.6
   3 H+ + H2O + urea-1-carboxylic acid → 2 ammonium + 2 CO2  (cytoplasm)
   Genes: DUR12

10. arginase (r_0206), EC 3.5.3.1
   H2O + L-arginine → ornithine + urea  (cytoplasm)
   Genes: CAR1

11. ornithine carbamoyltransferase (r_0816), EC 2.1.3.3
   carbamoyl phosphate + ornithine → H+ + L-citrulline + phosphate  (cytoplasm)
   Genes: ARG3

12. argininosuccinate synthase (r_0208), EC 6.3.4.5
   ATP + L-aspartate + L-citrulline ⇌ (N(omega)-L-arginino)succinic acid + AMP + diphosphate + H+  (cytoplasm)
   Genes: ARG1

13. argininosuccinate lyase (r_0207), EC 4.3.2.1
   (N(omega)-L-arginino)succinic acid ⇌ fumarate + L-arginine  (cytoplasm)
   Genes: ARG4

14. urea carboxylase (r_1075), EC 3.5.1.54, 6.3.4.6
   ATP + bicarbonate + urea → ADP + H+ + phosphate + urea-1-carboxylic acid  (cytoplasm)
   Genes: DUR12

15. aspartate transaminase (r_0216), EC 2.6.1.1
   2-oxoglutarate + L-aspartate ⇌ L-glutamate + oxaloacetate  (cytoplasm)
   Genes: AAT2

16. glutamate dehydrogenase (NAD) (r_0470), EC 1.4.1.2
   H2O + L-glutamate + NAD → 2-oxoglutarate + ammonium + H+ + NADH  (cytoplasm)
   Genes: GDH2

17. glutamate dehydrogenase (NADP) (r_0471), EC 1.4.1.4
   2-oxoglutarate + ammonium + H+ + NADPH → H2O + L-glutamate + NADP(+)  (cytoplasm)
   Genes: GDH3 or GDH1

18. glutamine synthetase (r_0476), EC 6.3.1.2
   ammonium + ATP + L-glutamate → ADP + H+ + L-glutamine + phosphate  (cytoplasm)
   Genes: GLN1

19. L-erythro-4-hydroxyglutamate:2-oxoglutarate aminotransferase (r_0681), EC 2.6.1.1
   2-oxoglutarate + erythro-4-hydroxy-L-glutamic acid → 4-hydroxy-2-oxoglutarate + L-glutamate  (cytoplasm)
   Genes: AAT2

20. aspartate transaminase (r_0218), EC 2.6.1.1
   2-oxoglutarate + L-aspartate ⇌ L-glutamate + oxaloacetate  (peroxisome)
   Genes: AAT2

21. tyrosine transaminase (r_1065), EC 2.6.1.1
   3-(4-hydroxyphenyl)pyruvate + L-glutamate → 2-oxoglutarate + L-tyrosine  (peroxisome)
   Genes: AAT2

22. L-erythro-4-hydroxyglutamate:2-oxoglutarate aminotransferase (r_0683), EC 2.6.1.1
   2-oxoglutarate + erythro-4-hydroxy-L-glutamic acid → 4-hydroxy-2-oxoglutarate + L-glutamate  (peroxisome)
   Genes: AAT2

Genes: ARG56, ARG8, DUR12, CAR1, ARG4, ARG1, AAT2, AAT1, GDH2, GDH3, GDH1, GLN1, ALT1, ARG2, ARG7, ARG3